E_coli_E2348_69 (behzadk/ParaGEM): Lipopolysaccharide Biosynthesis / Recycling
Organism: an organism or community that the file does not name
59 reactions and 53 genes.
The model file names no subsystems; reactions are grouped by the subsystem or pathway that their identifiers have in BiGG, VMH, KEGG or MetaCyc, so a group may be only a fragment of its pathway.

- Undecaprenyl-diphospho N-acetylglucosamine-N-acetylmannosaminuronate-N-acetamido-4,6-dideoxy-D-galactose [cytosol] -> Undecaprenyl-diphospho N-acetylglucosamine-N-acetylmannosaminuronate-N-acetamido-4,6-dideoxy-D-galactose [periplasm]. Enterobacterial common antigen transferase (flippase, cytoplasm to periplasm), encoded by CAS11641_1.
- 2 Undecaprenyl-diphospho N-acetylglucosamine-N-acetylmannosaminuronate-N-acetamido-4,6-dideoxy-D-galactose -> (enterobacterial common antigen)x2 undecaprenyl-diphosphate + H+ + Undecaprenyl diphosphate in the periplasm. Enterobacterial common antigen polymerase (periplasm), encoded by CAS11634_1 and CAS11643_1.
- (enterobacterial common antigen)x2 undecaprenyl-diphosphate + Undecaprenyl-diphospho N-acetylglucosamine-N-acetylmannosaminuronate-N-acetamido-4,6-dideoxy-D-galactose -> (enterobacterial common antigen)x3 undecaprenyl-diphosphate + H+ + Undecaprenyl diphosphate in the periplasm. Enterobacterial common antigen polymerase (periplasm), encoded by CAS11634_1 and CAS11643_1.
- (enterobacterial common antigen)x3 undecaprenyl-diphosphate + Undecaprenyl-diphospho N-acetylglucosamine-N-acetylmannosaminuronate-N-acetamido-4,6-dideoxy-D-galactose -> (enterobacterial common antigen)x4 undecaprenyl-diphosphate + H+ + Undecaprenyl diphosphate in the periplasm. Enterobacterial common antigen polymerase (periplasm), encoded by CAS11634_1 and CAS11643_1.
- Core oligosaccharide lipid A + (enterobacterial common antigen)x4 undecaprenyl-diphosphate -> (enterobacterial common antigen)x4 core oligosaccharide lipid A + H+ + Undecaprenyl diphosphate in the periplasm. Enterobacterial common antigen (x4) O-antigen ligase (periplasm), no gene assigned.
- ATP [cytosol] + H2O [cytosol] + (enterobacterial common antigen)x4 core oligosaccharide lipid A [periplasm] -> ADP [cytosol] + H+ [cytosol] + Phosphate [cytosol] + (enterobacterial common antigen)x4 core oligosaccharide lipid A [extracellular space]. Enterobacterial common antigen (x4) core oligosaccharide lipid A transport via ABC system (periplasm to extracellular), encoded by CAS11026_1 and CAS11027_1 and CAS11028_1 and CAS12133_1 and CAS12134_1.
- Core oligosaccharide lipid A + Undecaprenyl diphosphate -> Core oligosaccharide lipid A diphosphate + Undecaprenyl phosphate in the periplasm. Lipid A core kinase (periplasm), encoded by CAS09869_1.
- ATP [cytosol] + H2O [cytosol] + Core oligosaccharide lipid A diphosphate [periplasm] -> ADP [cytosol] + H+ [cytosol] + Phosphate [cytosol] + Core oligosaccharide lipid A diphosphate [extracellular space]. Core oligosaccharide lipid A diphosphate transport via ABC system (periplasm to extracellular), encoded by CAS11026_1 and CAS11027_1 and CAS11028_1 and CAS12133_1 and CAS12134_1.
- Undecaprenyl phosphate [periplasm] -> Undecaprenyl phosphate [cytosol]. Undecaprenyl phosphate transport (cytoplasm to periplasm), no gene assigned.
- Undecaprenyl phosphate + Uridine 5''-diphospho-{beta}-4-deoxy-4-formamido-L-arabinose -> Undecaprenyl phosphate-4-amino-4-formyl-L-arabinose + UDP in the cytosol. Undecaprenyl phosphate-L-Ara4FN transferase, encoded by CAS09946_1.
- H2O + Undecaprenyl phosphate-4-amino-4-formyl-L-arabinose -> Formate + Undecaprenyl phosphate-4-amino-4-deoxy-L-arabinose in the cytosol. Undecaprenyl phosphate-L-Ara4FN formylase, encoded by CAS09948_1.
- Undecaprenyl phosphate-4-amino-4-deoxy-L-arabinose [cytosol] -> Undecaprenyl phosphate-4-amino-4-deoxy-L-arabinose [periplasm]. Transport (cytoplasm to periplasm), encoded by CAS09950_1 and CAS09951_1.
- Core oligosaccharide lipid A + Undecaprenyl phosphate-4-amino-4-deoxy-L-arabinose -> 4-Amino-4-deoxy-L-arabinose modified core oligosaccharide lipid A + Undecaprenyl phosphate in the periplasm. 4-amino-4-deoxy-L-arabinotransferase (LPS lipid A modification, periplasmic face of membrane)), encoded by CAS09949_1.
- ATP [cytosol] + H2O [cytosol] + 4-Amino-4-deoxy-L-arabinose modified core oligosaccharide lipid A [periplasm] -> ADP [cytosol] + H+ [cytosol] + Phosphate [cytosol] + 4-Amino-4-deoxy-L-arabinose modified core oligosaccharide lipid A [extracellular space]. Arabinose modified core oligosaccharide lipid A transport via ABC system (periplasm to extracellular), encoded by CAS11026_1 and CAS11027_1 and CAS11028_1 and CAS12133_1 and CAS12134_1.
- ATP [cytosol] + H2O [cytosol] + KDO(2)-lipid IV(A) [periplasm] -> ADP [cytosol] + H+ [cytosol] + Phosphate [cytosol] + KDO(2)-lipid IV(A) [extracellular space]. KDO(2)-lipid IV A transport via ABC system (periplasm to extracellular), encoded by CAS11026_1 and CAS11027_1 and CAS11028_1 and CAS12133_1 and CAS12134_1.
- D-Arabinose 5-phosphate + H2O + Phosphoenolpyruvate -> 3-Deoxy-D-manno-octulosonate 8-phosphate + Phosphate in the cytosol. 3-deoxy -D-manno-octulosonic -acid 8-phosphate synthase (EC 2.5.1.55), encoded by CAS08886_1.
- H2O + 3-Deoxy-D-manno-octulosonate 8-phosphate -> 3-Deoxy-D-manno-2-octulosonate + Phosphate in the cytosol. 3-deoxy-manno-octulosonate-8-phosphatase (EC 3.1.3.45), encoded by CAS11025_1.
- CTP + 3-Deoxy-D-manno-2-octulosonate -> CMP-3-deoxy-D-manno-octulosonate + Diphosphate in the cytosol. 3-deoxy-manno-octulosonate cytidylyltransferase (EC 2.7.7.38), encoded by CAS08459_1.
- CMP-3-deoxy-D-manno-octulosonate + 2,3,2'3'-Tetrakis(beta-hydroxymyristoyl)-D-glucosaminyl-1,6-beta-D-glucosamine 1,4'-bisphosphate -> CMP + H+ + KDO-lipid IV(A) in the cytosol. 3-deoxy-D-manno-octulosonic acid transferase (EC 2.4.99.12), encoded by CAS11429_1.
- CMP-3-deoxy-D-manno-octulosonate + KDO-lipid IV(A) -> CMP + H+ + KDO(2)-lipid IV(A) in the cytosol. 3-deoxy-D-manno-octulosonic acid transferase (EC 2.4.99.13), encoded by CAS11429_1.
- Dodecanoyl-ACP (n-C12:0ACP) + KDO(2)-lipid IV(A) -> Acyl carrier protein + KDO(2)-lipid IV(A) with laurate in the cytosol. Endotoxin Synthesis (lauroyl transferase) (EC 2.3.1.241), encoded by CAS08692_1.
- (R)-3-Hydroxytetradecanoyl-[acyl-carrier protein] + UDP-N-acetyl-D-glucosamine <-> Acyl carrier protein + UDP-3-O-(3-hydroxytetradecanoyl)-N-acetylglucosamine in the cytosol. UDP-N-acetylglucosamine acyltransferase (EC 2.3.1.129), encoded by CAS07734_1 or (CAS07734_1 and CAS08734_1).
- H2O + UDP-3-O-(3-hydroxytetradecanoyl)-N-acetylglucosamine -> Acetate + UDP-3-O-(3-hydroxytetradecanoyl)-D-glucosamine in the cytosol. UDP-3-O-acetylglucosamine deacetylase (EC 3.5.1.108), encoded by CAS07649_1.
- (R)-3-Hydroxytetradecanoyl-[acyl-carrier protein] + UDP-3-O-(3-hydroxytetradecanoyl)-D-glucosamine -> Acyl carrier protein + H+ + UDP-2,3-bis(3-hydroxytetradecanoyl)glucosamine in the cytosol. UDP-3-O-(3-hydroxymyristoyl)glucosamine acyltransferase (EC 2.3.1.191), encoded by CAS07732_1.
- 2,3-Bis(3-hydroxytetradecanoyl)-beta-D-glucosaminyl 1-phosphate + UDP-2,3-bis(3-hydroxytetradecanoyl)glucosamine -> H+ + Lipid A Disaccharide + UDP in the cytosol. Lipid A disaccaride synthase (EC 2.4.1.182), encoded by CAS07735_1.
- ATP + Lipid A Disaccharide -> ADP + H+ + 2,3,2'3'-Tetrakis(beta-hydroxymyristoyl)-D-glucosaminyl-1,6-beta-D-glucosamine 1,4'-bisphosphate in the cytosol. Tetraacyldisaccharide 4'kinase (EC 2.7.1.130), encoded by CAS08456_1.
- H2O + UDP-2,3-bis(3-hydroxytetradecanoyl)glucosamine -> 2 H+ + 2,3-Bis(3-hydroxytetradecanoyl)-beta-D-glucosaminyl 1-phosphate + UMP in the cytosol. UDP-sugar hydrolase (EC 3.6.1.54), encoded by CAS07963_1 or CAS08005_1.
- KDO(2)-lipid IV(A) with laurate + Myristoyl-ACP (n-C14:0ACP) -> Acyl carrier protein + KDO(2)-lipid (A) in the cytosol. Endotoxin Synthesis (myristoyl transferase) (EC 2.3.1.243), encoded by CAS09528_1.
- ADP-L-glycero-D-manno-heptose + KDO(2)-lipid (A) -> ADP + H+ + Heptosyl-kdo2-lipidA in the cytosol. Heptosyltransferase I (LPS core synthesis) (EC 2.4), encoded by CAS11417_1.
- ADP-L-glycero-D-manno-heptose + Heptosyl-kdo2-lipidA -> ADP + H+ + Heptosyl-heptosyl-kdo2-lipidA in the cytosol. Heptosyltransferase II (LPS core synthesis) (EC 2), encoded by CAS11416_1.
- ATP + Heptosyl-heptosyl-kdo2-lipidA -> ADP + H+ + Phospho-heptosyl-heptosyl-kdo2-lipidA in the cytosol. LPS heptose kinase I (LPS core synthesis), encoded by CAS11426_1.
- ADP-L-glycero-D-manno-heptose + Phospho-heptosyl-heptosyl-kdo2-lipidA -> ADP + H+ + Heptosyl-phospho-heptosyl-heptosyl-kdo2-lipidA in the cytosol. Heptosyltransferase III (LPS core synthesis), encoded by CAS11428_1.
- ATP + Heptosyl-phospho-heptosyl-heptosyl-kdo2-lipidA -> ADP + H+ + Phospho-heptosyl-phospho-heptosyl-heptosyl-kdo2-lipidA in the cytosol. LPS heptose kinase II (LPS core synthesis), encoded by CAS11421_1.
- CMP-3-deoxy-D-manno-octulosonate + Phospho-heptosyl-phospho-heptosyl-heptosyl-kdo2-lipidA -> CMP + H+ + Kdo-phospho-heptosyl-phospho-heptosyl-heptosyl-kdo2-lipidA in the cytosol. 3-deoxy-D-manno-octulosonic acid transferase III (LPS core biosynthesis), encoded by CAS11420_1.
- DTDP-L-rhamnose + Kdo-phospho-heptosyl-phospho-heptosyl-heptosyl-kdo2-lipidA -> DTDP + H+ + Inner core oligosaccharide lipid A (E coli) in the cytosol. Rhamnosyltransferase I (LPS core biosynthesis), encoded by CAS11425_1.
- Inner core oligosaccharide lipid A (E coli) + UDPglucose -> Glucosyl-inner core oligosaccharide lipid A + H+ + UDP in the cytosol. Glucosyltransferase I (LPS core synthesis), encoded by CAS11427_1.
- Glucosyl-inner core oligosaccharide lipid A + UDPglucose -> Galactosyl-glucosyl-inner core oligosaccharide lipid A + H+ + UDP in the cytosol. Galactosyltransferase I (LPS core synthesis), encoded by CAS11424_1.
- Galactosyl-glucosyl-inner core oligosaccharide lipid A + UDPglucose -> Glucosyl-galactosyl-glucosyl-inner core oligosaccharide lipid A + H+ + UDP in the cytosol. Glucosyltransferase II (LPS core synthesis), encoded by CAS11423_1.
- Glucosyl-galactosyl-glucosyl-inner core oligosaccharide lipid A + UDPglucose -> Glucosyl-glucosyl-galactosyl-glucosyl-inner core oligosaccharide lipid A + H+ + UDP in the cytosol. Glucosyltransferase III (LPS core synthesis), encoded by CAS10371_1 or CAS11422_1.
- ADP-L-glycero-D-manno-heptose + Glucosyl-glucosyl-galactosyl-glucosyl-inner core oligosaccharide lipid A -> ADP + Core oligosaccharide lipid A + H+ in the cytosol. Heptosyltransferase IV (LPS core synthesis) (EC 2.4.1.56), no gene assigned.
- ATP [cytosol] + Core oligosaccharide lipid A [cytosol] + H2O [cytosol] -> ADP [cytosol] + H+ [cytosol] + Phosphate [cytosol] + Core oligosaccharide lipid A [periplasm]. Core oligosaccharide lipid A transport via ABC system (periplasm), encoded by CAS07931_1 or CAS08455_1.
- ATP [cytosol] + H2O [cytosol] + Core oligosaccharide lipid A [periplasm] -> ADP [cytosol] + H+ [cytosol] + Phosphate [cytosol] + Core oligosaccharide lipid A [extracellular space]. Core oligosaccharide lipid A transport via ABC system (periplasm to extracellular), encoded by CAS11026_1 and CAS11027_1 and CAS11028_1 and CAS12133_1 and CAS12134_1.
- ATP [cytosol] + H2O [cytosol] + KDO(2)-lipid (A) [cytosol] -> ADP [cytosol] + H+ [cytosol] + Phosphate [cytosol] + KDO(2)-lipid (A) [periplasm]. Lipid A transport via ABC system (periplasm), encoded by CAS07931_1 or CAS08455_1.
- ATP [cytosol] + H2O [cytosol] + KDO(2)-lipid (A) [periplasm] -> ADP [cytosol] + H+ [cytosol] + Phosphate [cytosol] + KDO(2)-lipid (A) [extracellular space]. Lipid A transport via ABC system (periplasm to extracellular), encoded by CAS11026_1 and CAS11027_1 and CAS11028_1 and CAS12133_1 and CAS12134_1.
- KDO(2)-lipid (A) + Phosphatidylethanolamine (dihexadec-9enoyl, n-C16:1) -> 1,2-Diacyl-sn-glycerol (dihexadec-9-enoyl, n-C16:1) + Phosphoethanolamine KDO(2)-lipid (A) in the periplasm. Phosphoethanolamine transferase (c-C16:1), encoded by CAS11341_1 or CAS11990_1.
- ATP [cytosol] + H2O [cytosol] + Phosphoethanolamine KDO(2)-lipid (A) [periplasm] -> ADP [cytosol] + H+ [cytosol] + Phosphate [cytosol] + Phosphoethanolamine KDO(2)-lipid (A) [extracellular space]. Phosphoethanolamine lipid A transport via ABC system (periplasm to extracellular), encoded by CAS11026_1 and CAS11027_1 and CAS11028_1 and CAS12133_1 and CAS12134_1.
- KDO(2)-lipid (A) + Phosphatidylethanolamine (dioctadec-11-enoyl, n-C18:1) -> 1,2-Diacyl-sn-glycerol (dioctadec-11-enoyl, n-C18:1) + Phosphoethanolamine KDO(2)-lipid (A) in the periplasm. Phosphoethanolamine transferase (c-C16:1), encoded by CAS11341_1 or CAS11990_1.
- Cis-hexadec-9-enoyl-[acyl-carrier protein] (n-C16:1) + KDO(2)-lipid IV(A) -> Acyl carrier protein + KDO(2)-lipid IV(A) with palmitoleoyl in the cytosol. Endotoxin Synthesis (palmitoleoyl ACP), encoded by CAS10119_1.
- KDO(2)-lipid IV(A) with palmitoleoyl + Myristoyl-ACP (n-C14:0ACP) -> Acyl carrier protein + Cold adapted KDO(2)-lipid (A) in the cytosol. Endotoxin Synthesis (myristoyl transferase), encoded by CAS09528_1.
- ATP [cytosol] + H2O [cytosol] + Cold adapted KDO(2)-lipid (A) [cytosol] -> ADP [cytosol] + H+ [cytosol] + Phosphate [cytosol] + Cold adapted KDO(2)-lipid (A) [periplasm]. Lipid (cold) A transport via ABC system (periplasm), encoded by CAS08455_1.
- ATP [cytosol] + H2O [cytosol] + Cold adapted KDO(2)-lipid (A) [periplasm] -> ADP [cytosol] + H+ [cytosol] + Phosphate [cytosol] + Cold adapted KDO(2)-lipid (A) [extracellular space]. Cold lipid A transport via ABC system (periplasm to extracellular), encoded by CAS11026_1 and CAS11027_1 and CAS11028_1 and CAS12133_1 and CAS12134_1.
- Sedoheptulose 7-phosphate -> D-Glycero-D-manno-heptose 7-phosphate in the cytosol. Sedoheptulose 7-phosphate isomerase (EC 5.3.1.28), encoded by CAS07767_1 or CAS10979_1 or CAS11966_1.
- ATP + D-Glycero-D-manno-heptose 7-phosphate -> ADP + D-Glycero-D-manno-heptose 1,7-bisphosphate + H+ in the cytosol. D-glycero-D-manno-heptose 7-phosphate kinase, encoded by CAS10893_1.
- D-Glycero-D-manno-heptose 1,7-bisphosphate + H2O -> D-Glycero-D-manno-heptose 1-phosphate + Phosphate in the cytosol. D-glycero-D-manno-heptose 1,7-bisphosphate phosphatase, encoded by CAS07754_1.
- ATP + D-Glycero-D-manno-heptose 1-phosphate + H+ -> ADP-D-glycero-D-manno-heptose + Diphosphate in the cytosol. D-glycero-D-manno-hepose 1-phosphate adenyltransferase (EC 2.7.7.70), encoded by CAS10893_1.
- ADP-D-glycero-D-manno-heptose -> ADP-L-glycero-D-manno-heptose in the cytosol. ADP-D-glycero-D-manno-heptose epimerase (EC 5.1.3.20), encoded by CAS11415_1.
- NAD+ + UDP-D-glucuronate -> CO2 + NADH + UDP-4-keto-pyranose in the cytosol. UDP-glucuronate C-4'' decarboxylase (EC 1.1.1.305), encoded by CAS09947_1.
- L-Glutamate + UDP-4-keto-pyranose <-> 2-Oxoglutarate + Uridine 5''-diphospho-{beta}-4-deoxy-4-amino-L-arabinose in the cytosol. UDP-4''-ketopentose:UDP-4-amino-4-deoxy-L-arabinose aminotransferase (EC 2.6.1.87), encoded by CAS09945_1.
- 10-Formyltetrahydrofolate + Uridine 5''-diphospho-{beta}-4-deoxy-4-amino-L-arabinose -> H+ + 5,6,7,8-Tetrahydrofolate + Uridine 5''-diphospho-{beta}-4-deoxy-4-formamido-L-arabinose in the cytosol. UDP-L-Ara4N formyltransferase (EC 2.1.2.13), encoded by CAS09947_1.